A KEGG organism pathway
Organism: Halomicrobium sp. ZPS1 (Prokaryotes > Archaea > Methanobacteriota > Halomicrobium)
The steps and any description are KEGG's general ones. This genome's genes are matched to them by orthology.
Only part of this genome's gene assignments is listed here.

Genes:
* ligA (GBQ70_08590): DNA ligase (NAD+) [K01972; EC 6.5.1.2]
* GBQ70_05915: AAA family ATPase [K03657; EC 5.6.2.4]
* uvrA (GBQ70_04870): excinuclease ABC subunit A [K03701]
* uvrB (GBQ70_08925): excinuclease ABC subunit B [K03702]

The pathway described above: Nucleotide excision repair - Halomicrobium sp. ZPS1
KEGG pathway hazp03420
Class: Genetic Information Processing > Replication and repair

Nucleotide excision repair (NER) is a mechanism to recognize and repair bulky DNA damage caused by compounds, environmental carcinogens, and exposure to UV-light. In humans hereditary defects in the NER pathway are linked to at least three diseases: xeroderma pigmentosum (XP), Cockayne syndrome (CS), and trichothiodystrophy (TTD). The repair of damaged DNA involves at least 30 polypeptides within two different sub-pathways of NER known as transcription-coupled repair (TCR-NER) and global genome repair (GGR-NER). TCR refers to the expedited repair of lesions located in the actively transcribed strand of genes by RNA polymerase II (RNAP II). In GGR-NER the first step of damage recognition involves XPC-hHR23B complex together with XPE complex (in prokaryotes, uvrAB complex). The following steps of GGR-NER and TCR-NER are similar.
